Path2Models BMID000000142812: Biotin metabolism
Organism: Chlamydia trachomatis E/SotonE4
13 reactions and 7 genes.
The model assigns no subsystems; reactions are grouped by the KEGG pathway of their KEGG reaction, so a group may be only a fragment of its pathway. Arrows are two-way because the pipeline did not curate directions.

reaction | equation | compartment | EC | gene rule | PMID
MNXR48741_i: Biotinyl-5'-AMP:apo-[carboxylase] ligase (AMP-forming) | H(+) + AMP + Holo-[carboxylase] ⇌ biotinyl-5'-AMP + Apo-[carboxylase] | intracellular | 6.3.4.10, 6.3.4.11, 6.3.4.15, 6.3.4.9 | SOTONE4_00769 | -
MNXR934_i: biotin:CoA ligase (AMP-forming) | H(+) + ATP + biotin ⇌ diphosphate(3-) + biotinyl-5'-AMP | intracellular | 6.2.1.11, 6.3.4.10, 6.3.4.11, 6.3.4.15, 6.3.4.9 | SOTONE4_00769 | -
MNXR1141_i: 6-Carboxyhyxanoate:CoA ligase (AMP-forming) | diphosphate(3-) + AMP + pimeloyl-CoA(5-) ⇌ CoA + pimelate(2-) + ATP | intracellular | 6.2.1.14 | MetaCyc_GJU4_826_MONOMER | -
MNXR61368_i: 3-hydroxyglutaryl-[acp]-methyl-ester:NADP+ oxidoreductase | H(+) + NADPH + 3-Ketoglutaryl-[acp] methyl ester ⇌ NADP(+) + 3-Hydroxyglutaryl-[acp] methyl ester | intracellular | 1.1.1.100 | SOTONE4_00245 | -
MNXR61369_i: 3-hydroxyglutaryl-[acp]-methyl-ester hydro-lyase | H2O + Enoylglutaryl-[acp] methyl ester ⇌ 3-Hydroxyglutaryl-[acp] methyl ester | intracellular | 4.2.1.59 | SOTONE4_00563 | -
MNXR61370_i: glutaryl-[acp]-methyl-ester:NADP+ oxidoreductase | H(+) + NADPH + Enoylglutaryl-[acp] methyl ester ⇌ NADP(+) + Glutaryl-[acp] methyl ester | intracellular | 1.3.1.10 | SOTONE4_00106 | -
MNXR61371_i: glutaryl-[acp]-methyl-ester:malonyl-[acyl-carrier protein] C-acyltransferase (decarboxylating) | CO(2) + holo-[acyl-carrier protein] + 3-Ketopimeloyl-[acp] methyl ester ⇌ carboxyacetyl-[acyl-carrier protein] + Glutaryl-[acp] methyl ester | intracellular | 2.3.1.179, 2.3.1.41 | SOTONE4_00822 | -
MNXR61367_i: malonyl-[acyl-carrier protein]-methyl-ester:malonyl-[acyl-carrier protein] C-acyltransferase | CO(2) + holo-[acyl-carrier protein] + 3-Ketoglutaryl-[acp] methyl ester ⇌ carboxyacetyl-[acyl-carrier protein] + Malonyl-[acp] methyl ester | intracellular | 2.3.1.179, 2.3.1.41 | SOTONE4_00822 | -
MNXR61372_i: 3-hydroxypimeloyl-[acp]-methyl-ester:NADP+ oxidoreductase | H(+) + NADPH + 3-Ketopimeloyl-[acp] methyl ester ⇌ NADP(+) + 3-Hydroxypimeloyl-[acp] methyl ester | intracellular | 1.1.1.100 | SOTONE4_00245 | -
MNXR61373_i: 3-hydroxypimeloyl-[acp]-methyl-ester hydro-lyase | H2O + Enoylpimeloyl-[acp] methyl ester ⇌ 3-Hydroxypimeloyl-[acp] methyl ester | intracellular | 4.2.1.59 | SOTONE4_00563 | -
MNXR61374_i: pimelyl-[acyl-carrier protein]-methyl-ester:NADP+ oxidoreductase | H(+) + NADPH + Enoylpimeloyl-[acp] methyl ester ⇌ Pimelyl-[acyl-carrier protein] methyl ester + NADP(+) | intracellular | 1.3.1.10 | SOTONE4_00106 | -
MNXR733_i: 6-Carboxyhexanoyl-CoA:L-alanine C-carboxyhexanoyltransferase (decarboxylating) | H(+) + L-alanine zwitterion + pimeloyl-CoA(5-) ⇌ 8-amino-7-oxononanoic acid zwitterion + CoA + CO(2) | intracellular | 2.3.1.47 | SOTONE4_00829 or MetaCyc_GJU4_826_MONOMER | -
MNXR61376_i: RXN-11484.c | 8-amino-7-oxononanoic acid zwitterion + CO(2) + holo-[acyl-carrier protein] ⇌ Pimelyl-[acyl-carrier protein] + L-alanine zwitterion | intracellular | 2.3.1.47 | SOTONE4_00829 | -